One subsystem of Generated from BioCyc Pathway/Genome Database (Guilouf/Stage_IRISA), a genome-scale metabolic model of Bacillus subtilis subsp. subtilis str. 168: 12 reactions.

- NADH [CCO-CYTOSOL] + ubiquinone-8 [CCO-PM-BAC-POS] + 5 H+ [CCO-CYTOSOL] <=> NAD+ [CCO-CYTOSOL] + ubiquinol-8 [CCO-PM-BAC-POS] + 4 H+ [CCO-EXTRACELLULAR]. NADH-DEHYDROG-A-RXN-NADH/UBIQUINONE-8/PROTON//NAD/CPD-9956/PROTON.46. (EC 1.6.5.3), no gene assigned.
- 2 an oxidized cytochrome c2 [CCO-CYTOSOL] + ubiquinol-8 [CCO-CYTOSOL] => 2 a reduced cytochrome c2 [CCO-OUT] + ubiquinone-8 [CCO-CYTOSOL] + 2 H+ [CCO-OUT]. 1.10.2.2-RXN-Oxidized-cytochromes-c2/CPD-9956//Reduced-cytochromes-c2/UBIQUINONE-8/PROTON.77., no gene assigned.
- 4 a reduced cytochrome c2 [CCO-OUT] + oxygen [CCO-IN] + 8 H+ [CCO-IN] => 4 an oxidized cytochrome c2 [CCO-OUT] + 4 H+ [CCO-OUT] + 2 H2O [CCO-IN]. CYTOCHROME-C-OXIDASE-RXN-Reduced-cytochromes-c2/OXYGEN-MOLECULE/PROTON//Oxidized-cytochromes-c2/PROTON/WATER.84. (EC 1.9.3.1), no gene assigned.
- 2 an oxidized cytochrome c552 [CCO-CYTOSOL] + ubiquinol-8 [CCO-CYTOSOL] => 2 a reduced cytochrome c552 [CCO-OUT] + ubiquinone-8 [CCO-CYTOSOL] + 2 H+ [CCO-OUT]. 1.10.2.2-RXN-Cytochromes-C552-Ox/CPD-9956//Cytochromes-C552-Red/UBIQUINONE-8/PROTON.71., no gene assigned.
- 4 a reduced cytochrome c552 [CCO-OUT] + oxygen [CCO-IN] + 8 H+ [CCO-IN] => 4 an oxidized cytochrome c552 [CCO-OUT] + 4 H+ [CCO-OUT] + 2 H2O [CCO-IN]. CYTOCHROME-C-OXIDASE-RXN-Cytochromes-C552-Red/OXYGEN-MOLECULE/PROTON//Cytochromes-C552-Ox/PROTON/WATER.78. (EC 1.9.3.1), no gene assigned.
- 2 an oxidized cytochrome c-553 [CCO-CYTOSOL] + ubiquinol-8 [CCO-CYTOSOL] => 2 a reduced cytochrome c-553 [CCO-OUT] + ubiquinone-8 [CCO-CYTOSOL] + 2 H+ [CCO-OUT]. 1.10.2.2-RXN-Oxidized-cytochromes-c553/CPD-9956//Reduced-cytochromes-c553/UBIQUINONE-8/PROTON.81., no gene assigned.
- 4 a reduced cytochrome c-553 [CCO-OUT] + oxygen [CCO-IN] + 8 H+ [CCO-IN] => 4 an oxidized cytochrome c-553 [CCO-OUT] + 4 H+ [CCO-OUT] + 2 H2O [CCO-IN]. CYTOCHROME-C-OXIDASE-RXN-Reduced-cytochromes-c553/OXYGEN-MOLECULE/PROTON//Oxidized-cytochromes-c553/PROTON/WATER.88. (EC 1.9.3.1), no gene assigned.
- 2 an oxidized cytochrome cL [CCO-CYTOSOL] + ubiquinol-8 [CCO-CYTOSOL] => 2 a reduced cytochrome cL [CCO-OUT] + ubiquinone-8 [CCO-CYTOSOL] + 2 H+ [CCO-OUT]. 1.10.2.2-RXN-Cytochromes-CL-Ox/CPD-9956//Cytochromes-CL-Red/UBIQUINONE-8/PROTON.67., no gene assigned.
- 4 a reduced cytochrome cL [CCO-OUT] + oxygen [CCO-IN] + 8 H+ [CCO-IN] => 4 an oxidized cytochrome cL [CCO-OUT] + 4 H+ [CCO-OUT] + 2 H2O [CCO-IN]. CYTOCHROME-C-OXIDASE-RXN-Cytochromes-CL-Red/OXYGEN-MOLECULE/PROTON//Cytochromes-CL-Ox/PROTON/WATER.74. (EC 1.9.3.1), no gene assigned.
- 2 an oxidized c-type cytochrome [CCO-CYTOSOL] + ubiquinol-8 [CCO-CYTOSOL] => 2 a reduced c-type cytochrome [CCO-OUT] + ubiquinone-8 [CCO-CYTOSOL] + 2 H+ [CCO-OUT]. 1.10.2.2-RXN-Cytochromes-C-Oxidized/CPD-9956//Cytochromes-C-Reduced/UBIQUINONE-8/PROTON.75., no gene assigned.
- 4 a reduced c-type cytochrome [CCO-OUT] + oxygen [CCO-IN] + 8 H+ [CCO-IN] => 4 an oxidized c-type cytochrome [CCO-OUT] + 4 H+ [CCO-OUT] + 2 H2O [CCO-IN]. CYTOCHROME-C-OXIDASE-RXN-Cytochromes-C-Reduced/OXYGEN-MOLECULE/PROTON//Cytochromes-C-Oxidized/PROTON/WATER.82. (EC 1.9.3.1), no gene assigned.
- succinate [CCO-CYTOSOL] + ubiquinone-8 [CCO-PM-BAC-POS] => fumarate [CCO-CYTOSOL] + ubiquinol-8 [CCO-PM-BAC-POS]. SUCCINATE-DEHYDROGENASE-UBIQUINONE-RXN-SUC/UBIQUINONE-8//FUM/CPD-9956.31. (EC 1.3.5.1), no gene assigned.

Subsystem: aerobic respiration I (cytochrome c)